# Tryptophan metabolism - Clostridium perfringens 13
KEGG pathway cpe00380
Organism: Clostridium perfringens 13 (Prokaryotes > Bacteria > Clostridia > Clostridium)
Genes are placed on KEGG's reference pathway by orthology. The organism may not use every step.
Class: Metabolism > Amino acid metabolism

[Reactions]
  Indole-3-acetaldehyde => Indole-3-acetate. Indole-3-acetaldehyde + NAD+ + H2O <=> Indole-3-acetate + NADH + H+ (R02678, EC 1.2.1.3). Catalysed by aldehyde dehydrogenase (NAD+): CPE2310.
  Acetoacetyl-CoA => Acetyl-CoA. 2 Acetyl-CoA <=> CoA + Acetoacetyl-CoA (R00238, EC 2.3.1.9). Catalysed by acetyl-CoA C-acetyltransferase: CPE2195.
  5-Hydroxyindoleacetaldehyde => 5-Hydroxyindoleacetate. 5-Hydroxyindoleacetaldehyde + NAD+ + H2O <=> 5-Hydroxyindoleacetate + H+ + NADH (R04903, EC 1.2.1.3). Catalysed by aldehyde dehydrogenase (NAD+): CPE2310.
